Heme synthesis in Blautia torques ERR1022304
Subsystem of AGORA2 Blautia torques ERR1022304, a genome-scale metabolic model of Blautia torques ERR1022304, version 2.01. It holds 5 reactions and 3 genes.

- Coproporphyrinogen III + 2 H+ + O2 → 2 CO2 + 2 H2O + Protoporphyrinogen IX in the cytosol. Coproporphyrinogen Oxidase (O2 Required) (EC 1.3.3.3), encoded by ERR1022304.contigs.RAST.CDS.2237.
- L-Glutamate 1-semialdehyde ⇌ 5-Amino-4-oxopentanoate in the cytosol. glutamate-1-semialdehyde aminotransferase (EC 5.4.3.8), no gene assigned.
- 2 5-Amino-4-oxopentanoate → 2 H2O + H+ + Porphobilinogen in the cytosol. Porphobilinogen Synthase (EC 4.2.1.24), no gene assigned.
- H2O + 4 Porphobilinogen → Hydroxymethylbilane + 4 Ammonium in the cytosol. Hydroxymethylbilane Synthase (EC 2.5.1.61, 4.3.1.8), encoded by ERR1022304.contigs.RAST.CDS.2040.
- Hydroxymethylbilane → H2O + Uroporphyrinogen III in the cytosol. Uroporphyrinogen-Iii Synthase (EC 4.2.1.75), encoded by ERR1022304.contigs.RAST.CDS.2039.